Organism: Homo sapiens
Category: Metabolite Pathway / Metabolic

Reactions and transport:
1. NADH + Dihydroxyacetone phosphate + Hydrogen Ion => NAD + Glycerol 3-phosphate; catalyst: Glycerol-3-phosphate dehydrogenase [NAD(+)], cytoplasmic (GPD1)
2. Dihomo-gamma-Linolenoyl-CoA + Glycerol 3-phosphate => Coenzyme A + LPA(20:3(8Z,11Z,14Z)/0:0); catalyst: Glycerol-3-phosphate acyltransferase 1, mitochondrial (GPAM)
3. Eicosapentaenoyl-CoA + LPA(20:3(8Z,11Z,14Z)/0:0) => Coenzyme A + PA(20:3(8Z,11Z,14Z)/20:5(5Z,8Z,11Z,14Z,17Z)); catalyst: 1-acyl-sn-glycerol-3-phosphate acyltransferase alpha (AGPAT1)
4. Water + PA(20:3(8Z,11Z,14Z)/20:5(5Z,8Z,11Z,14Z,17Z)) => DG(20:3(8Z,11Z,14Z)/20:5(5Z,8Z,11Z,14Z,17Z)/0:0) + Phosphate; catalyst: Phosphatidate phosphatase LPIN1 (LPIN1)
5. DG(20:3(8Z,11Z,14Z)/20:5(5Z,8Z,11Z,14Z,17Z)/0:0) + Docosahexaenoyl-CoA => Coenzyme A + TG(20:3(8Z,11Z,14Z)/20:5(5Z,8Z,11Z,14Z,17Z)/22:6(4Z,7Z,10Z,13Z,16Z,19Z)); catalyst: Diacylglycerol O-acyltransferase 1 (DGAT1)

Linked pathways:
Glycolysis via Dihydroxyacetone phosphate

Proteins:
Glycerol-3-phosphate acyltransferase 1, mitochondrial (GPAM, Q9HCL2); Glycerol-3-phosphate dehydrogenase [NAD(+)], cytoplasmic (GPD1, P21695); 1-acyl-sn-glycerol-3-phosphate acyltransferase alpha (AGPAT1, Q99943); Diacylglycerol O-acyltransferase 1 (DGAT1, O75907); Phosphatidate phosphatase LPIN1 (LPIN1, Q14693)

Metabolites:
Coenzyme A; DG(20:3(8Z,11Z,14Z)/20:5(5Z,8Z,11Z,14Z,17Z)/0:0); Dihomo-gamma-Linolenoyl-CoA; Dihydroxyacetone phosphate; Docosahexaenoyl-CoA; Eicosapentaenoyl-CoA; Glycerol 3-phosphate; Hydrogen Ion; LPA(20:3(8Z,11Z,14Z)/0:0); NAD; NADH; PA(20:3(8Z,11Z,14Z)/20:5(5Z,8Z,11Z,14Z,17Z)); Phosphate; TG(20:3(8Z,11Z,14Z)/20:5(5Z,8Z,11Z,14Z,17Z)/22:6(4Z,7Z,10Z,13Z,16Z,19Z)); Water

Summary:
A triglyceride (TG, triacylglycerol, TAG, or triacylglyceride) is an ester derived from glycerol and three fatty acids. Triglycerides are the main constituents of body fat in humans and other animals, as well as vegetable fat. They are also present in the blood to enable the bidirectional transference of adipose fat and blood glucose from the liver, and are a major component of human skin oils. (Wikipedia) De novo biosynthesis of triglycerides is also known as the phosphatidic acid pathway, and it is mainly associated with the liver and adipose tissue. All membrane-localized enzymes are coloured dark green in the image. First, dihydroxyacetone phosphate (or glycerone phosphate) from glycolysis is used by the cytosolic enzyme glycerol-3-phosphate dehydrogenase [NAD(+)] to synthesize sn-glycerol 3-phosphate. Second, the mitochondrial outer membrane enzyme glycerol-3-phosphate acyltransferase esterifies an acyl-group to the sn-1 position of sn-glycerol 3-phosphate to form 1-acyl-sn-glycerol 3-phosphate (lysophosphatidic acid or LPA). The next three steps are localized to the endoplasmic reticulum membrane. The enzyme 1-acyl-sn-glycerol-3-phosphate acyltransferase converts LPA into phosphatidic acid (1,2-diacyl-sn-glycerol 3-phosphate) by esterifying an acyl-group to the sn-2 position of the glycerol backbone. Next, magnesium-dependent phosphatidate phosphatase catalyzes the conversion of phosphatidic acid into diacylglycerol. Last, the enzyme diacylglycerol O-acyltransferase synthesizes triacylglycerol from diacylglycerol and a fatty acyl-CoA.

References:
PMID 18238778, PMID 21873652, PMID 16214399, PMID 8944226, PMID 24549054, PMID 7772607, PMID 14702039, PMID 17974005

Pathway: De Novo Triacylglycerol Biosynthesis TG(20:3(8Z,11Z,14Z)/20:5(5Z,8Z,11Z,14Z,17Z)/22:6(4Z,7Z,10Z,13Z,16Z,19Z)) (SMP0035163, PW036065)